Riboflavin metabolism - Bibersteinia trehalosi USDA-ARS-USMARC-188
KEGG pathway btre00740
Organism: Bibersteinia trehalosi USDA-ARS-USMARC-188 (Prokaryotes > Bacteria > other Gammaproteobacteria > Bibersteinia)
Projected from a reference pathway through KEGG orthologs, so not all of it need apply to this organism.
Class: Metabolism > Metabolism of cofactors and vitamins

Riboflavin biosynthesis, plants and bacteria, GTP => riboflavin/FMN/FAD (module M00125, partly present):
(1) GTP => 2,5-Diamino-6-(5-phospho-D-ribosylamino)pyrimidin-4(3H)-one. GTP + 4 H2O <=> Formate + 2,5-Diamino-6-(5-phospho-D-ribosylamino)pyrimidin-4(3H)-one + 2 Orthophosphate (R00425, EC 3.5.4.25). Catalysed by 3,4-dihydroxy 2-butanone 4-phosphate synthase / GTP cyclohydrolase II: F542_4140.
(2) 2,5-Diamino-6-(5-phospho-D-ribosylamino)pyrimidin-4(3H)-one => 5-Amino-6-(5'-phosphoribosylamino)uracil. 2,5-Diamino-6-(5-phospho-D-ribosylamino)pyrimidin-4(3H)-one + H2O <=> 5-Amino-6-(5'-phosphoribosylamino)uracil + Ammonia (R03459, EC 3.5.4.26). Catalysed by diaminohydroxyphosphoribosylaminopyrimidine deaminase / 5-amino-6-(5-phosphoribosylamino)uracil reductase: F542_4160.
(3) 5-Amino-6-(5'-phosphoribosylamino)uracil => 5-Amino-6-(5'-phospho-D-ribitylamino)uracil. 5-Amino-6-(5'-phospho-D-ribitylamino)uracil + NADP+ <=> 5-Amino-6-(5'-phosphoribosylamino)uracil + NADPH + H+ (R03458, EC 1.1.1.193). Catalysed by diaminohydroxyphosphoribosylaminopyrimidine deaminase / 5-amino-6-(5-phosphoribosylamino)uracil reductase: F542_4160.
(4) 5-Amino-6-(5'-phospho-D-ribitylamino)uracil => 5-Amino-6-(1-D-ribitylamino)uracil. Reaction R07280. No gene is listed for this step.
(5) New starting compound: D-Ribulose 5-phosphate => L-3,4-Dihydroxybutan-2-one 4-phosphate. D-Ribulose 5-phosphate <=> L-3,4-Dihydroxybutan-2-one 4-phosphate + Formate (R07281, EC 4.1.99.12). Catalysed by 3,4-dihydroxy 2-butanone 4-phosphate synthase / GTP cyclohydrolase II: F542_4140.
(6) 5-Amino-6-(1-D-ribitylamino)uracil + L-3,4-Dihydroxybutan-2-one 4-phosphate => 6,7-Dimethyl-8-(D-ribityl)lumazine. 5-Amino-6-(1-D-ribitylamino)uracil + L-3,4-Dihydroxybutan-2-one 4-phosphate <=> 6,7-Dimethyl-8-(D-ribityl)lumazine + 2 H2O + Orthophosphate (R04457, EC 2.5.1.78). Catalysed by 6,7-dimethyl-8-ribityllumazine synthase: F542_4130.
(7) 6,7-Dimethyl-8-(D-ribityl)lumazine => Riboflavin. 2 6,7-Dimethyl-8-(D-ribityl)lumazine <=> Riboflavin + 5-Amino-6-(1-D-ribitylamino)uracil (R00066, EC 2.5.1.9). Catalysed by riboflavin synthase: F542_4150.
(8) Riboflavin => FMN. ATP + Riboflavin <=> ADP + FMN (R00549, EC 2.7.1.26). Catalysed by riboflavin kinase / FMN adenylyltransferase: F542_16310.
(9) FMN => FAD. ATP + FMN <=> Diphosphate + FAD (R00161, EC 2.7.7.2). Catalysed by riboflavin kinase / FMN adenylyltransferase: F542_16310.

Further reactions:
FMN => Riboflavin. FMN + H2O <=> Riboflavin + Orthophosphate (R00548, EC 3.1.3.2). Catalysed by acid phosphatase (class B): F542_18580.
FMN => Reduced FMN. Reduced FMN + NAD+ <=> FMN + NADH + H+ (R05705, EC 1.5.1.36). Catalysed by flavin reductase (NADH): F542_3890.
Dimethylallyl phosphate + Reduced FMN => Prenylated FMNH2. Dimethylallyl phosphate + Reduced FMN <=> Prenylated FMNH2 + Orthophosphate (R11225, EC 2.5.1.129). Catalysed by flavin prenyltransferase: F542_8620.
Riboflavin => Reduced riboflavin. Reduced riboflavin + NAD+ <=> Riboflavin + NADH + H+ (R09750, EC 1.5.1.36). Catalysed by flavin reductase (NADH): F542_3890.
FAD => FADH2. FADH2 + NAD+ <=> FAD + NADH + H+ (R09748, EC 1.5.1.36). Catalysed by flavin reductase (NADH): F542_3890.
Dimethylallyl diphosphate => Dimethylallyl phosphate. Dimethylallyl diphosphate + H2O <=> Dimethylallyl phosphate + Orthophosphate (R12896, EC 3.6.1.-). Catalysed by ADP-ribose diphosphatase: F542_1950.
Prenol => Dimethylallyl phosphate. Prenol + ATP <=> Dimethylallyl phosphate + ADP (R12897, EC 2.7.1.-). Catalysed by hydroxyethylthiazole kinase: F542_11470.
